AGORA2 Enterococcus faecalis SF21520: Starch and sucrose metabolism
Organism: Enterococcus faecalis SF21520
10 reactions and 11 genes.

- cellobiose + Water => 2 D-glucose in the cytosol. 1,4-beta-D-Glucan glucohydrolase (EC 3.2.1.21), encoded by WQ3_RS09410 or WQ3_RS10540 or WQ3_RS12310 or WQ3_RS10565.
- Water + alpha-Methyl-D-glucoside <=> D-glucose + methanol in the cytosol. beta-glucosidase (methyl-alpha-D-glucoside) (EC 3.2.1.21), encoded by WQ3_RS09410 or WQ3_RS10565 or WQ3_RS10540 or WQ3_RS12310.
- Water + beta-Methylglucoside <=> D-glucose + methanol in the cytosol. beta-glucosidase (EC 3.2.1.21), encoded by WQ3_RS09410 or WQ3_RS12310 or WQ3_RS10540 or WQ3_RS10565.
- Maltose + hydrogenphosphate <=> beta D-Glucose 1-phosphate + D-glucose in the cytosol. Maltose phosphorylase (EC 2.4.1.8), encoded by unknown gene and WQ3_RS09105.
- hydrogenphosphate + Trehalose <=> beta D-Glucose 1-phosphate + D-glucose in the cytosol. alpha,alpha-Trehalose:orthophosphate beta-D-glucosyltransferase (EC 2.4.1.64), encoded by unknown gene and WQ3_RS09105.
- Water + Sucrose 6-phosphate => D-Fructose + D-Glucose 6-phosphate in the cytosol. beta-fructofuranosidase (EC 3.2.1.26), no gene assigned.
- hydrogenphosphate + alpha,alpha-Trehalose 6-phosphate <=> D-Glucose 1-phosphate + D-Glucose 6-phosphate in the cytosol. trehalose 6-phosphate:phosphate b-D-glucosyltransferase (EC 2.4.1.216), encoded by WQ3_RS19070.
- Water + Maltose => 2 D-glucose in the cytosol. Alpha-Glucosidase (EC 3.2.1.20), encoded by WQ3_RS11090.
- Water + Maltose 6-phosphate => D-Glucose 6-phosphate + D-glucose in the cytosol. maltose-6-phosphate hydrolase (EC 3.2.1.122), no gene assigned.
- Acetyl-CoA + Maltose <=> Acetyl-maltose + Coenzyme A in the cytosol. maltose O-acetyltransferase (EC 2.3.1.79), encoded by WQ3_RS09710 or WQ3_RS18125 or WQ3_RS18060 or WQ3_RS05170.